Zeatin biosynthesis in Mycobacterium vanbaalenii (strain DSM 7251 / PYR-1)
Subsystem of Path2Models BMID000000141442, a genome-scale metabolic model of Mycobacterium vanbaalenii (strain DSM 7251 / PYR-1). It holds 1 reaction and 1 gene.
The model assigns no subsystems; reactions are grouped by the KEGG pathway of their KEGG reaction, so a group may be only a fragment of its pathway. Arrows are two-way because the pipeline did not curate directions.

1. delta2-isopentenyl-diphosphate:tRNA isopentenyltransferase, EC 2.5.1.75, 2.5.1.8
   Dimethylallyl diphosphate + polynucleotide <=> diphosphate(3-) + tRNA containing 6-isopentenyladenosine  (intracellular)
   Genes: Mvan_2434